# Tyrosine metabolism - Herbaspirillum sp. DW155
KEGG pathway hew00350
Organism: Herbaspirillum sp. DW155 (Prokaryotes > Bacteria > Betaproteobacteria > Herbaspirillum)
The steps and any description are KEGG's general ones. This genome's genes are matched to them by orthology.
Class: Metabolism > Amino acid metabolism

Tyrosine degradation, tyrosine => homogentisate (module M00044, complete in this genome):
1. L-Tyrosine <=> 3-(4-Hydroxyphenyl)pyruvate. L-Tyrosine + 2-Oxoglutarate <=> 3-(4-Hydroxyphenyl)pyruvate + L-Glutamate (R00734, EC 2.6.1.57, 2.6.1.9). Catalysed by histidinol-phosphate aminotransferase: hisC (HBDW_42290), hisC (HBDW_48520); aromatic-amino-acid transaminase: HBDW_32630, HBDW_45540.
2. 3-(4-Hydroxyphenyl)pyruvate => Homogentisate. 3-(4-Hydroxyphenyl)pyruvate + Oxygen <=> Homogentisate + CO2 (R02521, EC 1.13.11.27). Catalysed by 4-hydroxyphenylpyruvate dioxygenase: hppD (HBDW_15510), HBDW_38490.
3. Homogentisate => 4-Maleylacetoacetate. Homogentisate + Oxygen <=> 4-Maleylacetoacetate (R02519, EC 1.13.11.5). Catalysed by homogentisate 1,2-dioxygenase: hmgA (HBDW_09360).
4. 4-Maleylacetoacetate <=> 4-Fumarylacetoacetate (R03181, EC 5.2.1.2). Catalysed by maleylacetoacetate isomerase: maiA (HBDW_09380), maiA (HBDW_22760).
5. 4-Fumarylacetoacetate => Acetoacetate + Fumarate. Acetoacetate + Fumarate <=> 4-Fumarylacetoacetate + H2O (R01364, EC 3.7.1.2). Catalysed by fumarylacetoacetase: fahA (HBDW_09370).

Further reactions:
5-Carboxymethyl-2-hydroxymuconate <=> 5-Carboxy-2-oxohept-3-enedioate (R04379, EC 5.3.3.10). Catalysed by 5-carboxymethyl-2-hydroxymuconate isomerase: HBDW_02480.
Tyramine => 4-Hydroxyphenylacetaldehyde. Tyramine + H2O + Oxygen <=> 4-Hydroxyphenylacetaldehyde + Ammonia + Hydrogen peroxide (R02382, EC 1.4.3.21). Catalysed by primary-amine oxidase: tynA (HBDW_29510).
2,5-Dihydroxybenzoate => Maleylpyruvate. 2,5-Dihydroxybenzoate + Oxygen <=> Maleylpyruvate (R02656, EC 1.13.11.4). Catalysed by gentisate 1,2-dioxygenase: HBDW_00300, gtdA (HBDW_22660).
Maleylpyruvate <=> 3-Fumarylpyruvate (R03868, EC 5.2.1.4). Catalysed by maleylpyruvate isomerase: maiA (HBDW_00280).
3-Fumarylpyruvate => Pyruvate + Fumarate. 3-Fumarylpyruvate + H2O <=> Fumarate + Pyruvate (R01085, EC 3.7.1.20). Catalysed by fumarylpyruvate hydrolase: HBDW_00270, HBDW_22670, HBDW_36870.
4-Hydroxyphenylacetate => 3,4-Dihydroxyphenylacetate. 4-Hydroxyphenylacetate + Oxygen + NADH + H+ <=> 3,4-Dihydroxyphenylacetate + NAD+ + H2O (R02698, EC 1.14.14.9). Catalysed by flavin reductase (NADH): hpaC (HBDW_12030), HBDW_13770.
2,4-Dihydroxyhept-2-enedioate => Succinate semialdehyde. Succinate semialdehyde + Pyruvate <=> 2,4-Dihydroxyhept-2-enedioate (R01647, EC 4.1.2.52). Catalysed by 4-hydroxy-2-oxoheptanedioate aldolase: HBDW_02860.
Succinate semialdehyde => Succinate. Succinate semialdehyde + NAD+ + H2O <=> Succinate + NADH + H+ (R00713, EC 1.2.1.16). Catalysed by succinate-semialdehyde dehydrogenase / glutarate-semialdehyde dehydrogenase: gabD (HBDW_08860), HBDW_09440, HBDW_13390, HBDW_22260, HBDW_25060.
Succinate semialdehyde => Succinate. Succinate semialdehyde + NADP+ + H2O <=> Succinate + NADPH + H+ (R00714, EC 1.2.1.16, 1.2.1.79). Catalysed by succinate-semialdehyde dehydrogenase / glutarate-semialdehyde dehydrogenase: gabD, HBDW_09440, HBDW_13390, HBDW_22260, HBDW_25060.
Dopamine => 3,4-Dihydroxyphenylacetaldehyde. Dopamine + H2O + Oxygen <=> 3,4-Dihydroxyphenylacetaldehyde + Ammonia + Hydrogen peroxide (R04300, EC 1.4.3.21). Catalysed by primary-amine oxidase: tynA.
3-Hydroxyphenylacetate => 3,4-Dihydroxyphenylacetate. 3-Hydroxyphenylacetate + Oxygen + NADH + H+ <=> 3,4-Dihydroxyphenylacetate + NAD+ + H2O (R03299, EC 1.14.14.9). Catalysed by flavin reductase (NADH): hpaC, HBDW_13770.
3,4-Dihydroxyphenylethyleneglycol <=> 3,4-Dihydroxymandelaldehyde. 3,4-Dihydroxyphenylethyleneglycol + NAD+ <=> 3,4-Dihydroxymandelaldehyde + NADH + H+ (R04880, EC 1.1.1.1). Catalysed by S-(hydroxymethyl)glutathione dehydrogenase / alcohol dehydrogenase: HBDW_28870; alcohol dehydrogenase, propanol-preferring: adhP (HBDW_07780); alcohol dehydrogenase: HBDW_36440.

Modules complete in this genome:
Tyrosine degradation, tyrosine => homogentisate (M00044)
